AGORA2 Enterococcus faecium Com15: Methionine and cysteine metabolism
Organism: Enterococcus faecium Com15
17 reactions and 33 genes.

1. Methyltransferase (5MTHCYST), EC 2.1.1.-
   5 Methyltetrahydropteroyltri L glutamate + S-Adenosyl-L-homocysteine + H+ <-> S-Adenosyl-L-methionine + Tetrahydropteroyltri L glutamate  (cytosol)
   Genes: WP_002292037.1 or WP_002293466.1

2. S-adenosyl-L-methionine:S-adenosyl-L-methionine 3-amino-3-carboxypropyltransferase (AMTH3A3CPT)
   3 S-Adenosyl-L-methionine <-> 3 5-Methylthioadenosine + 4 H+ + Nicotianamine  (cytosol)
   Genes: EFWG_RS09770 or WP_002314491.1

3. Adenosylhomocysteinase (AHC), EC 3.3.1.1
   S-Adenosyl-L-homocysteine + H2O <-> Adenosine + L-homocysteine  (cytosol)
   Genes: WP_002314961.1 or EFWG_RS08825 or WP_002314524.1 or WP_002293246.1 or WP_002314540.1 or EFWG_RS05240

4. Cystathionine Beta-Synthase (CYSTS), EC 4.2.1.22
   L-homocysteine + L-serine -> L-cystathionine + H2O  (cytosol)
   Genes: 565663.4.4_8.peg or 565663.4.522_5.peg

5. Cystathionine G-Lyase (CYSTGL), EC 4.4.1.1
   L-cystathionine + H2O -> 2-Oxobutanoate + L-cysteine + Ammonium  (cytosol)
   Genes: EFWG_RS05035

6. Cysteine Desulfhydrase (CYSDS), EC 4.4.1.1
   L-cysteine + H2O -> Hydrogen sulfide + Ammonium + Pyruvate  (cytosol)
   Genes: EFWG_RS05035 or (WP_002292688.1 or WP_029743328.1 or EFWG_RS15495)

7. cysteine synthase (CYSS), EC 2.5.1.47
   O-Acetyl-L-serine + Hydrogen sulfide -> Acetate + L-cysteine + H+  (cytosol)
   Genes: 565663.4.4_8.peg or 565663.4.522_5.peg

8. cysteine synthase (Thiosulfate) (CYSS3r), EC 2.5.1.47
   O-Acetyl-L-serine + Reduced thioredoxin + thiosulfate(2-) <-> Acetate + L-cysteine + H+ + Sulfite + Oxidized thioredoxin  (cytosol)
   Genes: EFWG_RS09770 or WP_002314491.1

9. 3-sulfolactate bisulfite-lyase (SLBSL)
   3-Sulfolactate <-> H+ + Pyruvate + Sulfite  (cytosol)
   Genes: EFWG_RS06365 or WP_002308538.1

10. L-methionine-S-oxide reductase, reversible (METSOXR1r), EC 1.8.4.13, 1.8.4.14
   L-Methionine Sulfoxide + Reduced thioredoxin <-> H2O + L-methionine + Oxidized thioredoxin  (cytosol)
   Genes: EFWG_RS10655 or EFWG_RS16990 or EFWG_RS15685

11. Methionine Adenosyltransferase (METAT), EC 2.5.1.6
   ATP + H2O + L-methionine -> S-Adenosyl-L-methionine + phosphate + Diphosphate  (cytosol)
   Genes: EFWG_RS18000

12. 5 methyltetrahydropteroyltriglutamate homocysteine S methyltransferase (MTHPTGHM), EC 2.1.1.14
   5 Methyltetrahydropteroyltri L glutamate + L-homocysteine -> L-methionine + Tetrahydropteroyltri L glutamate  (cytosol)
   Genes: 565663.4.955_20.peg

13. S-adenosylhomocysteine nucleosidase reversible (AHCYSNS_r), EC 3.2.2.9
   S-Adenosyl-L-homocysteine + H2O <-> Adenine + S-Ribosyl-L-homocysteine  (cytosol)
   Genes: EFWG_RS05355 and EFWG_RS05355

14. S-ribosylhomocysteine cleavage enzyme (RHCCE), EC 4.4.1.21
   S-Ribosyl-L-homocysteine -> 4,5-dihydroxy-2,3-pentanedione + L-homocysteine  (cytosol)
   Genes: EFWG_RS05030

15. 3-Mercaptolactate:NAD+ Oxidoreductase (MCLOR), EC 1.1.1.27
   3-Mercaptolactate + NAD+ <-> H+ + 3-mercaptopyruvate + NADH  (cytosol)
   Genes: WP_002315038.1 or EFWG_RS16240 or E6A31_RS12500 [WP_002287399.1] or EFWG_RS09445

16. Serine acetyltransferase (EC 2.3.1.30) (SERATi)
   Acetyl-CoA + L-serine -> O-Acetyl-L-serine + CoA  (cytosol)
   Genes: 565663.4.12_3.peg or 565663.4.2229_1.peg

17. L-Serine Ammonia-Lyase Ec:4.3.1.17 (r0060)
   L-serine -> Ammonium + Pyruvate  (cytosol)
   Genes: EFWG_RS14560 and EFWG_RS14565

Genes: WP_002292037.1, WP_002293466.1, WP_002314961.1, EFWG_RS08825, WP_002314524.1, WP_002293246.1, WP_002314540.1, EFWG_RS05240, EFWG_RS05355, EFWG_RS09770, WP_002314491.1, EFWG_RS05035, WP_002292688.1, WP_029743328.1, EFWG_RS15495, 565663.4.4_8.peg, 565663.4.522_5.peg, WP_002315038.1, EFWG_RS16240, E6A31_RS12500, EFWG_RS09445, EFWG_RS18000, EFWG_RS10655, EFWG_RS16990, EFWG_RS15685, 565663.4.955_20.peg, EFWG_RS05030, 565663.4.12_3.peg, 565663.4.2229_1.peg, EFWG_RS06365, WP_002308538.1, EFWG_RS14560, EFWG_RS14565